Geraniol degradation in Corynebacterium kroppenstedtii (strain DSM 44385 / CCUG 35717)
Subsystem of Path2Models BMID000000140609, a genome-scale metabolic model of Corynebacterium kroppenstedtii (strain DSM 44385 / CCUG 35717). It holds 3 reactions and 3 genes.
The model assigns no subsystems; reactions are grouped by the KEGG pathway of their KEGG reaction, so a group may be only a fragment of its pathway. Arrows are two-way because the pipeline did not curate directions.

reaction | equation | compartment | EC | gene rule | PMID
3-hydroxy-5-methylhex-4-enoyl-CoA:NAD+ oxidoreductase | H(+) + NADH(2-) + 5-methyl-3-oxo-4-hexenoyl-CoA ⇌ 3-hydroxy-5-methylhex-4-enoyl-CoA + NAD(+) | intracellular | 1.1.1.35 | CKROP_RS01255 [ckrop_0257] | -
3-hydroxy-5-methylhex-4-enoyl-CoA hydro-lyase | H2O + (2E)-5-methylhexa-2,4-dienoyl-CoA ⇌ 3-hydroxy-5-methylhex-4-enoyl-CoA | intracellular | 4.2.1.-, 4.2.1.17 | CKROP_RS01255 [ckrop_0257] or CKROP_RS02215 [ckrop_0451] | -
R08092 | FADH2 + (2E)-5-methylhexa-2,4-dienoyl-CoA ⇌ 5-methylhex-4-enoyl-CoA + FAD | intracellular | 1.3.99.- | CKROP_RS08120 [ckrop_1642] | -

Genes: CKROP_RS01255, CKROP_RS08120, CKROP_RS02215